A KEGG organism pathway
Organism: Pseudomonas protegens CHA0 (Prokaryotes > Bacteria > other Gammaproteobacteria > Pseudomonas)
Derived from the reference map by orthology, which does not show that the pathway is active here.

Genes:
  nth (PFLCHA0_c48310): endonuclease III [K10773; EC 3.2.2.-, 4.2.99.18]
  ung (PFLCHA0_c14710): uracil-DNA glycosylase Ung [K03648; EC 3.2.2.27]
  mutY (PFLCHA0_c03650): A/G-specific adenine glycosylase MutY [K03575; EC 3.2.2.31]
  PFLCHA0_c54270: putative 3-methyladenine DNA glycosylase [K03652; EC 3.2.2.21]
  mutM (PFLCHA0_c58240): formamidopyrimidine-DNA glycosylase MutM [K10563; EC 3.2.2.23, 4.2.99.18]
  PFLCHA0_c27280: DNA-3-methyladenine glycosylase [K01247; EC 3.2.2.21]
  ada3 (PFLCHA0_c47070): putative regulatory protein Ada [K01247; EC 3.2.2.21]
  tag (PFLCHA0_c00160): DNA-3-methyladenine glycosylase Tag [K01246; EC 3.2.2.20]
  PFLCHA0_c25910: hypothetical protein [K21929; EC 3.2.2.27]
  xthA (PFLCHA0_c39870): exodeoxyribonuclease III [K01142; EC 3.1.11.2]
  exoA (PFLCHA0_c60160): exodeoxyribonuclease ExoA [K01142; EC 3.1.11.2]
  polA (PFLCHA0_c00820): DNA polymerase I [K02335; EC 2.7.7.7]
  recJ (PFLCHA0_c11400): single-stranded-DNA-specific exonuclease RecJ [K07462; EC 3.1.-.-]
  ligA (PFLCHA0_c19340): DNA ligase LigA [K01972; EC 6.5.1.2]
  ligB (PFLCHA0_c57430): DNA ligase [K01972; EC 6.5.1.2]

Name of this pathway: Base excision repair - Pseudomonas protegens CHA0
KEGG pathway pprc03410
Class: Genetic Information Processing > Replication and repair
